One subsystem of 451.12 (emmamglass/PATHGENN), a genome-scale metabolic model of Legionella micdadei: 8 reactions and 14 genes.
The model file names no subsystems; reactions are grouped by the subsystem or pathway that their identifiers have in BiGG, VMH, KEGG or MetaCyc, so a group may be only a fragment of its pathway.
Gene identifiers with a prefix, such as fad:CDH04_06500, appear to be sequence matches in KEGG and can belong to other species.

1. 4-Carboxymuconolactone carboxy-lyase, EC 4.1.1.44
   4-Carboxymuconolactone + H+ => CO2 + 3-oxoadipate-enol-lactone  (cytosol)
   Genes: fad:CDH04_06500 or amq:AMETH_1373 or rbm:TEF_19220

2. 4-Carboxymethylbut-3-en-4-olide enol-lactonohydrolase, EC 3.1.1.24
   3-oxoadipate-enol-lactone + H2O <=> 3-Oxoadipate + H+  (cytosol)
   Genes: nde:NIDE3554 or psub:Pelsub_P2175 or beba:BWI17_11545 or bfz:BAU07_21705 or sals:SLNWT_3490 or sls:SLINC_4371

3. 4-Hydroxy-4-Methyl-2-Oxoglutarate Pyruvate-Lyase (Pyruvate-Forming), EC 4.1.3.17
   Parapyruvate <=> 2 Pyruvate  (cytosol)
   Genes: pfib:PI93_023885

4. 4-Carboxy-4-Hydroxy-2-Oxoadipate Oxaloacetate-Lyase (Pyruvate-Forming), EC 4.1.3.17
   4-Carboxy-4-hydroxy-2-oxoadipate <=> Oxaloacetate + Pyruvate  (cytosol)
   Genes: pfib:PI93_023885

5. Catechol:oxygen 2,3-oxidoreductase(decyclizing), EC 1.13.11.2
   Catechol + O2 => 2-Hydroxymuconic semialdehyde + H+  (cytosol)
   Genes: ssp:SSP1577

6. 2,3-dihydroxybenzenesulfonate 2,3-dioxygenase, EC 1.13.11.2
   3-Sulfocatechol + H2O + O2 => 2-Hydroxymuconate + 2 H+ + Sulfite  (cytosol)
   Genes: ssp:SSP1577

7. 3-hydroxypimeloyl-CoA:NAD+ oxidoreductase, EC 1.1.1.259
   3-Hydroxypimelyl-CoA + NAD <=> 3-Ketopimelyl-CoA + NADH + H+  (cytosol)
   Genes: tmc:LMI_1554 or tmc:LMI_1447

8. dicarboxylate 3oxoacyl-coa thiolase (c7:0), EC 2.3.1.-
   CoA + 3-Ketopimelyl-CoA <=> Glutaryl-CoA + Acetyl-CoA  (cytosol)
   Genes: tmc:LMI_1555

Genes: nde:NIDE3554, psub:Pelsub_P2175, beba:BWI17_11545, bfz:BAU07_21705, sals:SLNWT_3490, sls:SLINC_4371, fad:CDH04_06500, amq:AMETH_1373, rbm:TEF_19220, pfib:PI93_023885, ssp:SSP1577, tmc:LMI_1554, tmc:LMI_1447, tmc:LMI_1555

Subsystem: Benzoate degradation